One subsystem of Escherichia fergusonii ATCC 35469 (cgj-tang/MAMBO_MCMC_run), a genome-scale metabolic model of Escherichia fergusonii ATCC 35469: 4 reactions and 3 genes.
The model file names no subsystems; reactions are grouped by the subsystem or pathway that their identifiers have in BiGG, VMH, KEGG or MetaCyc, so a group may be only a fragment of its pathway.

reaction | equation | compartment | EC | gene rule | PMID
glutamine synthetase (uaaAgld) | ATP + Ammonium + Undecaprenyl-diphospho-N-acetylmuramoyl-(N-acetylglucosamine)-L-alanyl-D-glutamyl-L-lysyl-D-alanyl-D-alanine → ADP + H+ + phosphate + Undecaprenyl-diphospho-N-acetylmuramoyl-(N-acetylglucosamine)-L-alanyl-D-glutaminyl-L-lysyl-D-alanyl-D-alanine | cytosol | 6.3.1.2 | g.2499.peg.3527 | -
phospho-N-acetylmuramoyl-pentapeptide-transferase (gamma-glutamate) | UDP-N-acetylmuramoyl-L-alanyl-gamma-D-glutamyl-L-lysyl-D-alanyl-D-alanine + Undecaprenyl phosphate → Undecaprenyl-diphospho-N-acetylmuramoyl-L-alanyl-gamma-D-glutamyl-L-lysyl-D-alanyl-D-alanine + UMP | cytosol | 2.7.8.13 | g.2499.peg.354 | -
UDP-N-acetylglucosamine-N-acetylmuramyl-(pentapeptide)pyrophosphoryl-undecaprenol N-acetylglucosamine transferase | Undecaprenyl-diphospho-N-acetylmuramoyl-L-alanyl-gamma-D-glutamyl-L-lysyl-D-alanyl-D-alanine + UDP-N-acetyl-alpha-D-glucosamine(2-) → H+ + Undecaprenyl-diphospho-N-acetylmuramoyl-(N-acetylglucosamine)-L-alanyl-gamma-D-glutamyl-L-lysyl-D-alanyl-D-alanine + UDP | cytosol | 2.4.1.227 | g.2499.peg.675 | -
glutamine synthetase (uaaGgla) | ATP + Ammonium + Undecaprenyl-diphospho-N-acetylmuramoyl-(N-acetylglucosamine)-L-alanyl-gamma-D-glutamyl-L-lysyl-D-alanyl-D-alanine → ADP + H+ + phosphate + Undecaprenyl-diphospho-N-acetylmuramoyl-(N-acetylglucosamine)-L-alanyl-D-isoglutaminyl-L-lysyl-D-alanyl-D-alanine | cytosol | 6.3.1.2 | g.2499.peg.3527 | -

Subsystem: Peptidoglycan Metabolism